A KEGG organism pathway
Organism: Serratia plymuthica 4Rx13 (Prokaryotes > Bacteria > Enterobacteria > Serratia)
Projected from a reference pathway through KEGG orthologs, so not all of it need apply to this organism.

Reaction sequence 1
Step 1: L-Glutamate => L-Glutamyl-tRNA(Glu). tRNA(Glu) + L-Glutamate + ATP <=> L-Glutamyl-tRNA(Glu) + Diphosphate + AMP (R05578, EC 6.1.1.17). Catalysed by glutamyl-tRNA synthetase: gltX (SOD_c33340).
Step 2: L-Glutamyl-tRNA(Glu) => (S)-4-Amino-5-oxopentanoate. L-Glutamyl-tRNA(Glu) + NADPH + H+ <=> (S)-4-Amino-5-oxopentanoate + tRNA(Glu) + NADP+ (R04109, EC 1.2.1.70). Catalysed by glutamyl-tRNA reductase: hemA (SOD_c18220).
Step 3: (S)-4-Amino-5-oxopentanoate => 5-Aminolevulinate. 5-Aminolevulinate <=> (S)-4-Amino-5-oxopentanoate (R02272, EC 5.4.3.8). Catalysed by glutamate-1-semialdehyde 2,1-aminomutase: hemL (SOD_c06480).
Step 4: 5-Aminolevulinate => Porphobilinogen. 2 5-Aminolevulinate <=> Porphobilinogen + 2 H2O (R00036, EC 4.2.1.24). Catalysed by porphobilinogen synthase: hemB (SOD_c02060).
Step 5: Porphobilinogen => Hydroxymethylbilane. 4 Porphobilinogen + H2O <=> Hydroxymethylbilane + 4 Ammonia (R00084, EC 2.5.1.61). Catalysed by hydroxymethylbilane synthase: hemC (SOD_c01370).
Step 6: Hydroxymethylbilane => Uroporphyrinogen III. Hydroxymethylbilane <=> Uroporphyrinogen III + H2O (R03165, EC 4.2.1.75). Catalysed by uroporphyrinogen-III synthase: hemD (SOD_c01360).
Step 7: Uroporphyrinogen III => Coproporphyrinogen III. Uroporphyrinogen III <=> Coproporphyrinogen III + 4 CO2 (R03197, EC 4.1.1.37). Catalysed by uroporphyrinogen decarboxylase: hemE (SOD_c02480).
Step 8: Coproporphyrinogen III => Protoporphyrinogen IX. Coproporphyrinogen III + Oxygen <=> Protoporphyrinogen IX + 2 CO2 + 2 H2O (R03220, EC 1.3.3.3). Catalysed by coproporphyrinogen III oxidase: hemF (SOD_c33850). Alternatively: Coproporphyrinogen III + 2 S-Adenosyl-L-methionine <=> Protoporphyrinogen IX + 2 CO2 + 2 L-Methionine + 2 5'-Deoxyadenosine (R06895, EC 1.3.98.3). Catalysed by oxygen-independent coproporphyrinogen III oxidase: hemN (SOD_c46830).
Step 9: Protoporphyrinogen IX => Protoporphyrin. Protoporphyrinogen IX + 3 Quinone <=> Protoporphyrin + 3 Hydroquinone (R09489, EC 1.3.5.3). Catalysed by menaquinone-dependent protoporphyrinogen oxidase: hemG (SOD_c02170).
Step 10: Protoporphyrin => Heme. Protoporphyrin + Fe2+ <=> Heme + 2 H+ (R00310, EC 4.98.1.1). Catalysed by protoporphyrin/coproporphyrin ferrochelatase: hemH (SOD_c09750).

Reaction sequence 2
Step 1: L-Glutamyl-tRNA(Glu) => (S)-4-Amino-5-oxopentanoate. Reaction R04109 (hemA), as in step 2 of reaction sequence 1.
Step 2: (S)-4-Amino-5-oxopentanoate => 5-Aminolevulinate. Reaction R02272 (hemL), as in step 3 of reaction sequence 1.
Step 3: 5-Aminolevulinate => Porphobilinogen. Reaction R00036 (hemB), as in step 4 of reaction sequence 1.
Step 4: Porphobilinogen => Hydroxymethylbilane. Reaction R00084 (hemC), as in step 5 of reaction sequence 1.
Step 5: Hydroxymethylbilane => Uroporphyrinogen III. Reaction R03165 (hemD), as in step 6 of reaction sequence 1.
Step 6: Uroporphyrinogen III => Precorrin 2. 2 S-Adenosyl-L-methionine + Uroporphyrinogen III <=> 2 S-Adenosyl-L-homocysteine + Precorrin 2 (R03194, EC 2.1.1.107). Catalysed by uroporphyrin-III C-methyltransferase / precorrin-2 dehydrogenase / sirohydrochlorin ferrochelatase: cysG1 (SOD_c06830), cysG2 (SOD_c43980); uroporphyrin-III C-methyltransferase: cysG (SOD_c27310); uroporphyrin-III C-methyltransferase: hemX (SOD_c01350).
Step 7: Precorrin 2 => Sirohydrochlorin. Precorrin 2 + NAD+ <=> Sirohydrochlorin + NADH + H+ (R03947, EC 1.3.1.76). Catalysed by uroporphyrin-III C-methyltransferase / precorrin-2 dehydrogenase / sirohydrochlorin ferrochelatase: cysG1, cysG2.
Step 8: Sirohydrochlorin => Siroheme. Siroheme + 2 H+ <=> Fe2+ + Sirohydrochlorin (R02864, EC 4.99.1.4). Catalysed by uroporphyrin-III C-methyltransferase / precorrin-2 dehydrogenase / sirohydrochlorin ferrochelatase: cysG1, cysG2.

Further reactions
* Cob(II)yrinate a,c diamide => Adenosyl cobyrinate a,c diamide. 2 ATP + 2 Cob(II)yrinate a,c diamide + [Reduced NADPH---hemoprotein reductase] <=> 2 Triphosphate + 2 Adenosyl cobyrinate a,c diamide + [Oxidized NADPH---hemoprotein reductase] (R12184, EC 2.5.1.17). Catalysed by cob(I)alamin adenosyltransferase: btuR (SOD_c25120).
* Coproporphyrin III => Fe-coproporphyrin III. Fe-coproporphyrin III + 2 H+ <=> Coproporphyrin III + Fe2+ (R11329, EC 4.99.1.9). Catalysed by protoporphyrin/coproporphyrin ferrochelatase: hemH.
* Glycine => 5-Aminolevulinate. Succinyl-CoA + Glycine <=> 5-Aminolevulinate + CoA + CO2 (R00830, EC 2.3.1.37). Catalysed by 5-aminolevulinate synthase: hemA1 (SOD_c16560).
* Cob(I)yrinate a,c diamide => Adenosyl cobyrinate a,c diamide. Cob(I)yrinate a,c diamide + ATP <=> Adenosyl cobyrinate a,c diamide + Triphosphate (R05220, EC 2.5.1.17). Catalysed by cob(I)alamin adenosyltransferase: btuR.
* Uroporphyrinogen I => Coproporphyrinogen I. Uroporphyrinogen I <=> Coproporphyrinogen I + 4 CO2 (R04972, EC 4.1.1.37). Catalysed by uroporphyrinogen decarboxylase: hemE.
* Fe2+ => Fe3+. Oxygen + 4 Fe2+ + 4 H+ <=> 4 Fe3+ + 2 H2O (R00078, EC 1.16.3.1). Catalysed by bacterioferritin: bfr (SOD_c43550).
* Heme => Heme O. Heme + H2O + trans,trans-Farnesyl diphosphate <=> Heme O + Diphosphate (R07411, EC 2.5.1.141). Catalysed by heme o synthase: cyoE (SOD_c09250).
* Cob(I)alamin => Cobamide coenzyme. ATP + Cob(I)alamin <=> Triphosphate + Cobamide coenzyme (R01492, EC 2.5.1.17). Catalysed by cob(I)alamin adenosyltransferase: btuR.
* Cobinamide => Adenosyl cobinamide. ATP + Cobinamide <=> Triphosphate + Adenosyl cobinamide (R07268, EC 2.5.1.17). Catalysed by cob(I)alamin adenosyltransferase: btuR.

Name of this pathway: Porphyrin metabolism - Serratia plymuthica 4Rx13
KEGG pathway srl00860
Class: Metabolism > Metabolism of cofactors and vitamins

Modules complete in this genome
* Heme biosynthesis, plants and bacteria, glutamate => heme (M00121)
* Siroheme biosynthesis, glutamyl-tRNA => siroheme (M00846)
